Cardiolipin Biosynthesis CL(22:6(4Z,7Z,10Z,13Z,16Z,19Z)/18:0/18:2(9Z,12Z)/20:2(11Z,14Z)) (SMP0319662)

Organism: Mus musculus
Category: Metabolite Pathway / Metabolic

Description
Cardiolipin (CL) is an important component of the inner mitochondrial membrane where it constitutes about 20% of the total lipid composition. It is essential for the optimal function of numerous enzymes that are involved in mitochondrial energy metabolism (Wikipedia). Cardiolipin biosynthesis occurs mainly in the mitochondria, but there also exists an alternative synthesis route for CDP-diacylglycerol that takes place in the endoplasmic reticulum. This second route may supplement this pathway. All membrane-localized enzymes are coloured dark green in the image. First, dihydroxyacetone phosphate (or glycerone phosphate) from glycolysis is used by the cytosolic enzyme glycerol-3-phosphate dehydrogenase [NAD(+)] to synthesize sn-glycerol 3-phosphate. Second, the mitochondrial outer membrane enzyme glycerol-3-phosphate acyltransferase esterifies an acyl-group to the sn-1 position of sn-glycerol 3-phosphate to form 1-acyl-sn-glycerol 3-phosphate (lysophosphatidic acid or LPA). Third, the enzyme 1-acyl-sn-glycerol-3-phosphate acyltransferase converts LPA into phosphatidic acid (PA or 1,2-diacyl-sn-glycerol 3-phosphate) by esterifying an acyl-group to the sn-2 position of the glycerol backbone. PA is then transferred to the inner mitochondrial membrane to continue cardiolipin synthesis. Fourth, magnesium-dependent phosphatidate cytidylyltransferase catalyzes the conversion of PA into CDP-diacylglycerol. Fifth, CDP-diacylglycerol--glycerol-3-phosphate 3-phosphatidyltransferase synthesizes phosphatidylglycerophosphate (PGP). Sixth, phosphatidylglycerophosphatase and protein-tyrosine phosphatase dephosphorylates PGP to form phosphatidylglycerol (PG). Last, cardiolipin synthase catalyzes the synthesis of cardiolipin by transferring a phosphatidyl group from a second CDP-diacylglycerol to PG. It requires a divalent metal cation cofactor.

References
PMID 3027100, PMID 3755721, PMID 3015943, PMID 1721057, PMID 16682971, PMID 16141072